Pathway: Biosynthesis of secondary metabolites - Prosopis cineraria (part 5 of 6)
KEGG pathway pcin01110
Organism: Prosopis cineraria (Eukaryotes > Plants > Eudicots > Pea family)
Genes are placed on KEGG's reference pathway by orthology. The organism may not use every step.

## Further reactions
* Phosphatidate <=> 1-Acyl-sn-glycerol 3-phosphate. Phosphatidate + CoA <=> 1-Acyl-sn-glycerol 3-phosphate + Acyl-CoA (R02241, EC 2.3.1.51). Catalysed by 1-acyl-sn-glycerol-3-phosphate acyltransferase: 129296677, 129308853; lysocardiolipin and lysophospholipid acyltransferase: 129285065, 129303128, 129319202; lysophospholipid acyltransferase: 129322326; lysophosphatidic acid acyltransferase / lysophosphatidylinositol acyltransferase: 129306116, 129314884; TAG lipase / steryl ester hydrolase / phospholipase A2 / LPA acyltransferase: 129288683, 129295584.
* Phosphatidylcholine <=> 1,2-Diacyl-sn-glycerol. Phosphatidylcholine + H2O <=> 1,2-Diacyl-sn-glycerol + Choline phosphate (R01312, EC 3.1.4.3). Catalysed by phospholipase C: 129291676, 129291816, 129303159, 129303414, 129309605, 129317073, 129320482.
* 1,2-Diacyl-sn-glycerol <=> Phosphatidate. ATP + 1,2-Diacyl-sn-glycerol <=> ADP + Phosphatidate (R02240, EC 2.7.1.107). Catalysed by diacylglycerol kinase (ATP): 129308015, 129309167, 129314380, 129315759, 129315919, 129320075, 129320992.
* Links 1,2-Diacyl-sn-glycerol and Triacylglycerol. Phospholipid + 1,2-Diacyl-sn-glycerol <=> Lysophospholipid + Triacylglycerol (R05333, EC 2.3.1.158). Catalysed by phospholipid:diacylglycerol acyltransferase: 129288935, 129309969, 129315649, 129321050.
* Links Triacylglycerol and 1,2-Diacyl-sn-glycerol. Triacylglycerol + CoA <=> 1,2-Diacyl-sn-glycerol + Acyl-CoA (R02251, EC 2.3.1.20). Catalysed by diacylglycerol O-acyltransferase 1: 129297536, 129309418, 129320147; diacylglycerol O-acyltransferase 2, plant: 129321827; diacylglycerol O-acyltransferase 3, plant: 129308149; diacylglycerol/phytol O-acyltransferase: 129305275, 129306106, 129319778.
* Links 1,2-Diacyl-sn-glycerol and Sulfoquinovosyldiacylglycerol. UDP-6-sulfoquinovose + 1,2-Diacyl-sn-glycerol <=> Sulfoquinovosyldiacylglycerol + UDP (R06867). Catalysed by sulfoquinovosyltransferase: 129290538.
* Phosphatidylcholine <=> (9Z,12Z,15Z)-Octadecatrienoic acid. Phosphatidylcholine + H2O <=> 1-Acyl-sn-glycero-3-phosphocholine + (9Z,12Z,15Z)-Octadecatrienoic acid (R07859, EC 3.1.1.4). Catalysed by secretory phospholipase A2: 129292330; TAG lipase / steryl ester hydrolase / phospholipase A2 / LPA acyltransferase: 129288683, 129295584.
* Phosphatidylcholine <=> (9Z,12Z,15Z)-Octadecatrienoic acid. Phosphatidylcholine + H2O <=> 2-Acyl-sn-glycero-3-phosphocholine + (9Z,12Z,15Z)-Octadecatrienoic acid (R07860, EC 3.1.1.32). Catalysed by phospholipase A1: 129289099, 129289921, 129290344; phospholipase A1: 129306678, 129306973, 129310127.
* Phosphatidylethanolamine <=> 1,2-Diacyl-sn-glycerol. Phosphatidylethanolamine + H2O <=> 1,2-Diacyl-sn-glycerol + Ethanolamine phosphate (R02052, EC 3.1.4.3, 3.1.4.62). Catalysed by phospholipase C: 129291676, 129291816, 129303159, 129303414, 129309605, 129317073, 129320482; ceramide phosphoethanolamine synthase / phosphatidylethanolamine phospholipase C: 129288996, 129291686.
* Phosphatidyl-N-methylethanolamine <=> Phosphatidyl-N-dimethylethanolamine. S-Adenosyl-L-methionine + Phosphatidyl-N-methylethanolamine <=> S-Adenosyl-L-homocysteine + Phosphatidyl-N-dimethylethanolamine (R03424, EC 2.1.1.71). Catalysed by phosphatidyl-N-methylethanolamine N-methyltransferase: 129288705.
* Phosphatidyl-N-dimethylethanolamine <=> Phosphatidylcholine. S-Adenosyl-L-methionine + Phosphatidyl-N-dimethylethanolamine <=> S-Adenosyl-L-homocysteine + Phosphatidylcholine (R01320, EC 2.1.1.71). Catalysed by phosphatidyl-N-methylethanolamine N-methyltransferase: 129288705.
* Phosphatidylethanolamine <=> 1,2-Diacyl-sn-glycerol. CDP-ethanolamine + 1,2-Diacyl-sn-glycerol <=> CMP + Phosphatidylethanolamine (R02057, EC 2.7.8.1). Catalysed by ethanolaminephosphotransferase: 129311271, 129321390.
* Phosphatidylserine <=> Phosphatidylethanolamine. Phosphatidylethanolamine + L-Serine <=> Phosphatidylserine + Ethanolamine (R07376, EC 2.7.8.29). Catalysed by phosphatidylserine synthase 2: 129284648, 129297095, 129310938.
* ADP <=> ATP. ATP + NDP <=> ADP + Nucleoside triphosphate (R00331, EC 2.7.4.6). Catalysed by nucleoside-diphosphate kinase: 129289634, 129290445, 129291798, 129320465.
* L-Ornithine <=> L-Glutamate 5-semialdehyde. L-Ornithine + 2-Oxoglutarate <=> L-Glutamate 5-semialdehyde + L-Glutamate (R00667, EC 2.6.1.13). Catalysed by ornithine--oxo-acid transaminase: 129306261.
* L-Glutamate 5-semialdehyde <=> L-Glutamyl 5-phosphate. L-Glutamate 5-semialdehyde + Orthophosphate + NADP+ <=> L-Glutamyl 5-phosphate + NADPH + H+ (R03313, EC 1.2.1.41). Catalysed by delta-1-pyrroline-5-carboxylate synthetase: 129287802, 129302913.
* N-Acetyl-L-glutamate 5-semialdehyde <=> N-Acetyl-L-glutamate 5-phosphate. N-Acetyl-L-glutamate 5-semialdehyde + Orthophosphate + NADP+ <=> N-Acetyl-L-glutamate 5-phosphate + NADPH + H+ (R03443, EC 1.2.1.38). Catalysed by N-acetyl-gamma-glutamyl-phosphate reductase: 129286765, 129321240.
* N-Methylputrescine <=> 1-Methylpyrrolinium. N-Methylputrescine + Oxygen + H+ <=> 1-Methylpyrrolinium + Hydrogen peroxide + Ammonia (R04027, EC 1.4.3.21). Catalysed by primary-amine oxidase: 129300147, 129307478, 129308054, 129308208, 129320618, 129322342.
* S-Adenosylmethioninamine + Putrescine <=> Spermidine. S-Adenosylmethioninamine + Putrescine <=> 5'-Methylthioadenosine + Spermidine (R01920, EC 2.5.1.16). Catalysed by spermidine synthase: 129303439, 129309686, 129310346, 129322307.
* sn-Glycerol 3-phosphate <=> Glycerone phosphate. sn-Glycerol 3-phosphate + NAD+ <=> Glycerone phosphate + NADH + H+ (R00842, EC 1.1.1.8). Catalysed by glycerol-3-phosphate dehydrogenase (NAD+): 129294634, 129304572, 129305547, 129315722.
* sn-Glycerol 3-phosphate <=> Glycerone phosphate. sn-Glycerol 3-phosphate + FAD <=> Glycerone phosphate + FADH2 (R00848, EC 1.1.5.3). Catalysed by glycerol-3-phosphate dehydrogenase: 129291796.
* sn-Glycerol 3-phosphate <=> 1-Acyl-sn-glycerol 3-phosphate. sn-Glycerol 3-phosphate + Acyl-CoA <=> 1-Acyl-sn-glycerol 3-phosphate + CoA (R00851, EC 2.3.1.15). Catalysed by glycerol-3-phosphate O-acyltransferase 3/4: 129285781, 129300963, 129301215, 129301592; glycerol-3-phosphate acyltransferase: 129289553, 129289765, 129291514, 129291605, 129295826, 129297147, 129297584, 129297585, 129299655, 129303406, 129304085, 129307387, 129307680, 129318765.
* sn-Glycerol 3-phosphate <=> 2-Acyl-sn-glycerol 3-phosphate. sn-Glycerol 3-phosphate + Acyl-CoA <=> 2-Acyl-sn-glycerol 3-phosphate + CoA (R06872, EC 2.3.1.198). Catalysed by glycerol-3-phosphate acyltransferase: 129289553, 129289765, 129291514, 129291605, 129295826, 129297147, 129297584, 129297585, 129299655, 129303406, 129304085, 129307387, 129307680, 129318765.
* D-Ribulose 5-phosphate <=> D-Xylulose 5-phosphate (R01529, EC 5.1.3.1). Catalysed by ribulose-phosphate 3-epimerase: 129295717, 129309563.
* 4-Hydroxy-3-polyprenylbenzoate <=> 3,4-Dihydroxy-5-polyprenylbenzoate. 4-Hydroxy-3-polyprenylbenzoate + 2 Reduced [2Fe-2S] ferredoxin + Oxygen + 2 H+ <=> 3,4-Dihydroxy-5-polyprenylbenzoate + 2 Oxidized [2Fe-2S] ferredoxin + H2O (R08770, EC 1.14.15.45). Catalysed by 4-hydroxy-3-polyprenylbenzoate 5-hydroxylase / 2-methoxy-6-polyprenylphenol 4-hydroxylase: 129309443.
* 3,4-Dihydroxy-5-polyprenylbenzoate <=> 3-Methoxy-4-hydroxy-5-polyprenylbenzoate. 3,4-Dihydroxy-5-polyprenylbenzoate + S-Adenosyl-L-methionine <=> 3-Methoxy-4-hydroxy-5-polyprenylbenzoate + S-Adenosyl-L-homocysteine (R08771, EC 2.1.1.114). Catalysed by polyprenyldihydroxybenzoate methyltransferase / 3-demethylubiquinol 3-O-methyltransferase: 129317036.
* 3-Methoxy-4-hydroxy-5-polyprenylbenzoate <=> 2-Polyprenyl-6-methoxyphenol. 3-Methoxy-4-hydroxy-5-polyprenylbenzoate <=> 2-Polyprenyl-6-methoxyphenol + CO2 (R08772, EC 4.1.1.130). Catalysed by 4-hydroxy-3-methoxy-5-polyprenylbenzoate decarboxylase: 129311734.
* 2-Polyprenyl-6-methoxyphenol <=> 2-Polyprenyl-6-methoxy-1,4-benzoquinone. 2-Polyprenyl-6-methoxyphenol + Oxygen <=> 2-Polyprenyl-6-methoxy-1,4-benzoquinone + H2O (R08773, EC 1.14.13.-). Catalysed by 4-hydroxy-3-polyprenylbenzoate 5-hydroxylase / 2-methoxy-6-polyprenylphenol 4-hydroxylase: 129309443.
* 2-Polyprenyl-6-methoxy-1,4-benzoquinone <=> 2-Polyprenyl-3-methyl-6-methoxy-1,4-benzoquinone. 2-Polyprenyl-6-methoxy-1,4-benzoquinone + S-Adenosyl-L-methionine <=> 2-Polyprenyl-3-methyl-6-methoxy-1,4-benzoquinone + S-Adenosyl-L-homocysteine (R08774). Catalysed by 2-methoxy-6-polyprenyl-1,4-benzoquinol methylase: 129290489.
* 2-Polyprenyl-3-methyl-5-hydroxy-6-methoxy-1,4-benzoquinone <=> Ubiquinone. 2-Polyprenyl-3-methyl-5-hydroxy-6-methoxy-1,4-benzoquinone + S-Adenosyl-L-methionine <=> Ubiquinone + S-Adenosyl-L-homocysteine (R08781, EC 2.1.1.64). Catalysed by polyprenyldihydroxybenzoate methyltransferase / 3-demethylubiquinol 3-O-methyltransferase: 129317036.
* Indolylmethylthiohydroximate <=> Indolylmethyl-desulfoglucosinolate. Indolylmethylthiohydroximate + UDP-glucose <=> Indolylmethyl-desulfoglucosinolate + UDP (R08164, EC 2.4.1.195). Catalysed by N-hydroxythioamide S-beta-glucosyltransferase: 129308322.
* D-Fructose 6-phosphate <=> D-Fructose 1,6-bisphosphate. ATP + D-Fructose 6-phosphate <=> ADP + D-Fructose 1,6-bisphosphate (R00756, EC 2.7.1.11). Catalysed by 6-phosphofructokinase 1: 129286131, 129292203, 129293520, 129297579, 129300283, 129301303, 129311351, 129313549.
* D-Fructose 1,6-bisphosphate <=> Glycerone phosphate + D-Glyceraldehyde 3-phosphate (R01068, EC 4.1.2.13). Catalysed by fructose-bisphosphate aldolase, class I: 129285323, 129291105, 129297164, 129300505, 129302923, 129311368, 129317046, 129323144.
* D-Glyceraldehyde 3-phosphate <=> Glycerone phosphate (R01015, EC 5.3.1.1). Catalysed by triosephosphate isomerase (TIM): 129293553, 129300947, 129312353.
* D-Glyceraldehyde 3-phosphate <=> 3-Phospho-D-glyceroyl phosphate. D-Glyceraldehyde 3-phosphate + Orthophosphate + NAD+ <=> 3-Phospho-D-glyceroyl phosphate + NADH + H+ (R01061, EC 1.2.1.12). Catalysed by glyceraldehyde 3-phosphate dehydrogenase (phosphorylating): 129306158, 129308572, 129309082, 129309781, 129314289, 129314875.
* D-Glyceraldehyde 3-phosphate + D-Fructose 6-phosphate <=> D-Erythrose 4-phosphate + D-Xylulose 5-phosphate. D-Fructose 6-phosphate + D-Glyceraldehyde 3-phosphate <=> D-Erythrose 4-phosphate + D-Xylulose 5-phosphate (R01067, EC 2.2.1.1). Catalysed by transketolase: 129291376, 129308672.
* D-Glyceraldehyde 3-phosphate + Sedoheptulose 7-phosphate <=> D-Xylulose 5-phosphate + D-Ribose 5-phosphate. Sedoheptulose 7-phosphate + D-Glyceraldehyde 3-phosphate <=> D-Ribose 5-phosphate + D-Xylulose 5-phosphate (R01641, EC 2.2.1.1). Catalysed by transketolase: 129291376, 129308672.
* D-Ribose 5-phosphate <=> 5-Phospho-alpha-D-ribose 1-diphosphate. ATP + D-Ribose 5-phosphate <=> AMP + 5-Phospho-alpha-D-ribose 1-diphosphate (R01049, EC 2.7.6.1). Catalysed by ribose-phosphate pyrophosphokinase: 129288826, 129322674.
* D-Ribose 5-phosphate <=> D-Ribulose 5-phosphate (R01056, EC 5.3.1.6). Catalysed by ribose 5-phosphate isomerase A: 129296955, 129305115, 129305209, 129311547, 129321600.
* D-Glyceraldehyde 3-phosphate + Sedoheptulose 7-phosphate <=> D-Erythrose 4-phosphate + D-Fructose 6-phosphate. Sedoheptulose 7-phosphate + D-Glyceraldehyde 3-phosphate <=> D-Erythrose 4-phosphate + D-Fructose 6-phosphate (R08575, EC 2.2.1.2). Catalysed by transaldolase: 129298034, 129309766, 129309908, 129311819.
* D-Fructose 6-phosphate <=> D-Fructose 1,6-bisphosphate. D-Fructose 1,6-bisphosphate + H2O <=> D-Fructose 6-phosphate + Orthophosphate (R00762, EC 3.1.3.11). Catalysed by fructose-1,6-bisphosphatase I: 129289488, 129292925, 129305773, 129306652.
* D-Fructose 6-phosphate <=> D-Fructose 1,6-bisphosphate. Diphosphate + D-Fructose 6-phosphate <=> Orthophosphate + D-Fructose 1,6-bisphosphate (R00764, EC 2.7.1.90). Catalysed by diphosphate-dependent phosphofructokinase: 129285140, 129293183, 129301232, 129318426.
* 2-Oxoadipate <=> Glutaryl-CoA. 2-Oxoadipate + CoA + NAD+ <=> Glutaryl-CoA + CO2 + NADH + H+ (R01933, EC 1.2.1.-). Catalysed by dihydrolipoyl dehydrogenase: 129293605, 129307861, 129310030, 129321714; 2-oxoglutarate dehydrogenase E2 component (dihydrolipoamide succinyltransferase): 129293021, 129302870.
* L-2-Aminoadipate 6-semialdehyde <=> N6-(L-1,3-Dicarboxypropyl)-L-lysine. N6-(L-1,3-Dicarboxypropyl)-L-lysine + NAD+ + H2O <=> L-Glutamate + L-2-Aminoadipate 6-semialdehyde + NADH + H+ (R02313, EC 1.5.1.9). Catalysed by alpha-aminoadipic semialdehyde synthase: 129308194.
* N6-(L-1,3-Dicarboxypropyl)-L-lysine <=> L-Lysine. N6-(L-1,3-Dicarboxypropyl)-L-lysine + NADP+ + H2O <=> L-Lysine + 2-Oxoglutarate + NADPH + H+ (R00716, EC 1.5.1.8). Catalysed by alpha-aminoadipic semialdehyde synthase: 129308194.
* L-2-Aminoadipate <=> L-2-Aminoadipate 6-semialdehyde. L-2-Aminoadipate 6-semialdehyde + NAD+ + H2O <=> L-2-Aminoadipate + NADH + H+ (R03102, EC 1.2.1.31). Catalysed by aldehyde dehydrogenase family 7 member A1: 129309109.
* L-2-Aminoadipate <=> L-2-Aminoadipate 6-semialdehyde. L-2-Aminoadipate 6-semialdehyde + NADP+ + H2O <=> L-2-Aminoadipate + NADPH + H+ (R03103, EC 1.2.1.31). Catalysed by aldehyde dehydrogenase family 7 member A1: 129309109.
* Indole <=> L-Tryptophan. L-Serine + Indole <=> L-Tryptophan + H2O (R00674, EC 4.2.1.20). Catalysed by tryptophan synthase alpha chain: 129296603, 129304312; tryptophan synthase beta chain: 129293683, 129301235, 129317048, 129317942; tryptophan synthase beta chain: 129292842.
* S-Adenosyl-L-methionine <=> S-Adenosylmethioninamine. S-Adenosyl-L-methionine + H+ <=> S-Adenosylmethioninamine + CO2 (R00178, EC 4.1.1.50). Catalysed by S-adenosylmethionine decarboxylase: 129292729, 129292900, 129309251, 129309957, 129322856.
* Gibberellin A9 <=> Gibberellin A51. Gibberellin A9 + 2-Oxoglutarate + Oxygen <=> Gibberellin A51 + Succinate + CO2 (R06337, EC 1.14.11.13). Catalysed by gibberellin 2beta-dioxygenase: 129284747, 129296000, 129304726, 129304834, 129306894, 129307059, 129308435, 129310376, 129316003, 129320030, 129323072.
* Gibberellin A51 <=> Gibberellin A51-catabolite (R06343, EC 1.14.11.13). Catalysed by gibberellin 2beta-dioxygenase: 129284747, 129296000, 129304726, 129304834, 129306894, 129307059, 129308435, 129310376, 129316003, 129320030, 129323072.
* L-Arginine <=> Urea + L-Ornithine. L-Arginine + H2O <=> L-Ornithine + Urea (R00551, EC 3.5.3.1). Catalysed by arginase: 129287791.
* L-Arginine <=> Agmatine. L-Arginine <=> Agmatine + CO2 (R00566, EC 4.1.1.19). Catalysed by arginine decarboxylase: 129292986.
* Agmatine <=> N-Carbamoylputrescine. Agmatine + H2O <=> N-Carbamoylputrescine + Ammonia (R01416, EC 3.5.3.12). Catalysed by agmatine deiminase: 129309399.
* Isocitrate <=> 2-Oxoglutarate. Isocitrate + NAD+ <=> 2-Oxoglutarate + CO2 + NADH + H+ (R00709, EC 1.1.1.41). Catalysed by isocitrate dehydrogenase (NAD+): 129289066, 129293264, 129310306.
* Isocitrate <=> Oxalosuccinate. Isocitrate + NADP+ <=> Oxalosuccinate + NADPH + H+ (R01899, EC 1.1.1.42). Catalysed by isocitrate dehydrogenase: 129302958, 129307017, 129312402, 129318203.
* Oxalosuccinate <=> 2-Oxoglutarate. Oxalosuccinate <=> 2-Oxoglutarate + CO2 (R00268, EC 1.1.1.42). Catalysed by isocitrate dehydrogenase: 129302958, 129307017, 129312402, 129318203.
* (S)-Malate <=> Fumarate. (S)-Malate <=> Fumarate + H2O (R01082, EC 4.2.1.2). Catalysed by fumarate hydratase, class II: 129319960.
* D-Glucose 1-phosphate <=> ADP-glucose. ADP-glucose + H2O <=> AMP + D-Glucose 1-phosphate (R00951, EC 3.6.1.21). Catalysed by ADP-sugar diphosphatase: 129322296.
* D-Glucose 1-phosphate <=> alpha-D-Glucose 6-phosphate (R00959, EC 5.4.2.2). Catalysed by phosphoglucomutase: 129301575, 129306839, 129311357.
* alpha-D-Glucose 6-phosphate <=> beta-D-Glucose 6-phosphate (R02739, EC 5.1.3.15, 5.3.1.9). Catalysed by glucose-6-phosphate 1-epimerase: 129288668, 129290542, 129291125, 129300483, 129307067, 129308378, 129321589, 129322684; glucose-6-phosphate isomerase: 129303771, 129315516.
* beta-D-Glucose 6-phosphate <=> D-Glucono-1,5-lactone 6-phosphate. beta-D-Glucose 6-phosphate + NADP+ <=> D-Glucono-1,5-lactone 6-phosphate + NADPH + H+ (R02736, EC 1.1.1.363, 1.1.1.49). Catalysed by glucose-6-phosphate 1-dehydrogenase: 129294760, 129299013, 129300961, 129301986, 129304667, 129309372, 129318808.
* D-Glucono-1,5-lactone 6-phosphate <=> 6-Phospho-D-gluconate. D-Glucono-1,5-lactone 6-phosphate + H2O <=> 6-Phospho-D-gluconate (R02035, EC 3.1.1.31). Catalysed by 6-phosphogluconolactonase: 129297173, 129297176, 129297177, 129297179, 129301710, 129302926, 129302927, 129302928, 129302929, 129302930, 129303462, 129310832, 129322863.
* 6-Phospho-D-gluconate <=> D-Ribulose 5-phosphate. 6-Phospho-D-gluconate + NADP+ <=> D-Ribulose 5-phosphate + CO2 + NADPH + H+ (R01528, EC 1.1.1.44). Catalysed by 6-phosphogluconate dehydrogenase: 129298888, 129308289, 129313676, 129318667.
* 6-Phospho-D-gluconate <=> D-Ribulose 5-phosphate. 6-Phospho-D-gluconate + NAD+ <=> D-Ribulose 5-phosphate + CO2 + NADH + H+ (R10221, EC 1.1.1.343). Catalysed by 6-phosphogluconate dehydrogenase: 129298888, 129308289, 129313676, 129318667.
* beta-D-Glucose 6-phosphate <=> D-Glucono-1,5-lactone 6-phosphate. beta-D-Glucose 6-phosphate + NAD+ <=> D-Glucono-1,5-lactone 6-phosphate + NADH + H+ (R10907, EC 1.1.1.363). Catalysed by glucose-6-phosphate 1-dehydrogenase: 129294760, 129299013, 129300961, 129301986, 129304667, 129309372, 129318808.
* alpha-D-Glucose 6-phosphate <=> beta-D-Fructose 6-phosphate (R02740, EC 5.3.1.9). Catalysed by glucose-6-phosphate isomerase: 129303771, 129315516.
* alpha-D-Glucose 6-phosphate <=> D-Fructose 6-phosphate (R13199, EC 5.3.1.9). Catalysed by glucose-6-phosphate isomerase: 129303771, 129315516.
* D-Glucose 1-phosphate <=> D-Glucose 6-phosphate (R08639, EC 5.4.2.2). Catalysed by phosphoglucomutase: 129301575, 129306839, 129311357.
* D-Glucose 6-phosphate <=> D-Glucose. ATP + D-Glucose <=> ADP + D-Glucose 6-phosphate (R00299, EC 2.7.1.1). Catalysed by hexokinase: 129289476, 129301815, 129303531, 129321262.
* D-Gluconic acid <=> 6-Phospho-D-gluconate. ATP + D-Gluconic acid <=> ADP + 6-Phospho-D-gluconate (R01737, EC 2.7.1.12). Catalysed by gluconokinase: 129321311.
* D-Glucose 6-phosphate <=> D-Fructose 6-phosphate (R00771, EC 5.3.1.9). Catalysed by glucose-6-phosphate isomerase: 129303771, 129315516.
* D-Glucose 6-phosphate <=> 1D-myo-Inositol 3-phosphate (R07324, EC 5.5.1.4). Catalysed by myo-inositol-1-phosphate synthase: 129315881, 129321038.
* 1D-myo-Inositol 3-phosphate <=> myo-Inositol. 1D-myo-Inositol 3-phosphate + H2O <=> myo-Inositol + Orthophosphate (R01187, EC 3.1.3.25). Catalysed by myo-inositol-1(or 4)-monophosphatase: 129285453; inositol-phosphate phosphatase / L-galactose 1-phosphate phosphatase: 129287211, 129295225, 129304535; inositol-phosphate phosphatase / L-galactose 1-phosphate phosphatase / histidinol-phosphatase: 129285765, 129293427.
* 1D-myo-Inositol 3-phosphate <=> myo-Inositol. ATP + myo-Inositol <=> ADP + 1D-myo-Inositol 3-phosphate (R07279, EC 2.7.1.64). Catalysed by 1D-myo-inositol 3-kinase: 129303639, 129319070.
* Starch <=> D-Glucose 1-phosphate. Starch + Orthophosphate <=> Amylose + D-Glucose 1-phosphate (R02111, EC 2.4.1.1). Catalysed by glycogen phosphorylase: 129304873, 129310916, 129318626; 4-alpha-glucanotransferase: 129304852, 129320089.
* Starch <=> Maltose + Dextrin. Starch <=> Dextrin + Maltose (R02112, EC 3.2.1.1, 3.2.1.2). Catalysed by alpha-amylase: 129299747, 129302129, 129303598, 129303645, 129311166, 129311362, 129321720; beta-amylase: 129289426, 129299536, 129309936, 129310482, 129311638, 129313488, 129322153, 129323047.
* Maltodextrin <=> Maltose. Maltodextrin + H2O <=> Maltose (R11262, EC 3.2.1.1, 3.2.1.2). Catalysed by alpha-amylase: 129299747, 129302129, 129303598, 129303645, 129311166, 129311362, 129321720; beta-amylase: 129289426, 129299536, 129309936, 129310482, 129311638, 129313488, 129322153, 129323047.
* alpha,alpha-Trehalose <=> D-Glucose. alpha,alpha-Trehalose + H2O <=> 2 D-Glucose (R00010, EC 3.2.1.28). Catalysed by alpha,alpha-trehalase: 129321496, 129322823.
* Naringenin <=> Eriodictyol. Naringenin + [Reduced NADPH---hemoprotein reductase] + Oxygen <=> Eriodictyol + [Oxidized NADPH---hemoprotein reductase] + H2O (R02442, EC 1.14.14.81, 1.14.14.82). Catalysed by flavonoid 3'-monooxygenase: 129308142, 129308176, 129309718, 129309724, 129320287; flavonoid 3',5'-hydroxylase: 129288592, 129296073, 129297798, 129300366, 129318750.
* Eriodictyol <=> Taxifolin. Eriodictyol + 2-Oxoglutarate + Oxygen <=> Taxifolin + Succinate + CO2 (R03640, EC 1.14.11.9). Catalysed by naringenin 3-dioxygenase: 129310468, 129322959.
* Taxifolin <=> Quercetin. Taxifolin + 2-Oxoglutarate + Oxygen <=> Quercetin + Succinate + CO2 + H2O (R02160, EC 1.14.20.6). Catalysed by flavonol synthase: 129294605, 129296392, 129298443, 129298446, 129299102, 129319819.
* Isoquercitrin <=> Quercetin 3-O-beta-D-glucosyl-(1->2)-beta-D-glucoside. Isoquercitrin + UDP-glucose <=> Quercetin 3-O-beta-D-glucosyl-(1->2)-beta-D-glucoside + UDP (R06812, EC 2.4.1.239). Catalysed by flavonol-3-O-glucoside/galactoside glucosyltransferase: 129285265.
* Quercetin <=> Myricetin. Quercetin + [Reduced NADPH---hemoprotein reductase] + Oxygen <=> Myricetin + [Oxidized NADPH---hemoprotein reductase] + H2O (R10258, EC 1.14.14.81). Catalysed by flavonoid 3',5'-hydroxylase: 129288592, 129296073, 129297798, 129300366, 129318750.
* Taxifolin <=> Dihydromyricetin. Taxifolin + [Reduced NADPH---hemoprotein reductase] + Oxygen <=> Dihydromyricetin + [Oxidized NADPH---hemoprotein reductase] + H2O (R03639, EC 1.14.14.81). Catalysed by flavonoid 3',5'-hydroxylase: 129288592, 129296073, 129297798, 129300366, 129318750.
* Dihydromyricetin <=> Myricetin. Dihydromyricetin + 2-Oxoglutarate + Oxygen <=> Myricetin + Succinate + CO2 + H2O (R06539, EC 1.14.20.6). Catalysed by flavonol synthase: 129294605, 129296392, 129298443, 129298446, 129299102, 129319819.
* Eriodictyol <=> Pentahydroxyflavanone. Eriodictyol + [Reduced NADPH---hemoprotein reductase] + Oxygen <=> Pentahydroxyflavanone + [Oxidized NADPH---hemoprotein reductase] + H2O (R04902, EC 1.14.14.81). Catalysed by flavonoid 3',5'-hydroxylase: 129288592, 129296073, 129297798, 129300366, 129318750.
* Pentahydroxyflavanone <=> Dihydromyricetin. Pentahydroxyflavanone + 2-Oxoglutarate + Oxygen <=> Dihydromyricetin + Succinate + CO2 (R05039, EC 1.14.11.9). Catalysed by naringenin 3-dioxygenase: 129310468, 129322959.
* Eriodictyol <=> Luteolin. Eriodictyol + [Reduced NADPH---hemoprotein reductase] + Oxygen <=> Luteolin + [Oxidized NADPH---hemoprotein reductase] + 2 H2O (R12279, EC 1.14.19.76). Catalysed by flavone synthase II: 129295228, 129313542.
* Apigenin <=> Luteolin. Apigenin + [Reduced NADPH---hemoprotein reductase] + Oxygen <=> Luteolin + [Oxidized NADPH---hemoprotein reductase] + H2O (R06537, EC 1.14.14.81, 1.14.14.82). Catalysed by flavonoid 3'-monooxygenase: 129308142, 129308176, 129309718, 129309724, 129320287; flavonoid 3',5'-hydroxylase: 129288592, 129296073, 129297798, 129300366, 129318750.
* Naringenin <=> Apigenin. Naringenin + [Reduced NADPH---hemoprotein reductase] + Oxygen <=> Apigenin + [Oxidized NADPH---hemoprotein reductase] + 2 H2O (R12278, EC 1.14.19.76). Catalysed by flavone synthase II: 129295228, 129313542.
* Succinate <=> Succinyl-CoA. GTP + Succinate + CoA <=> GDP + Orthophosphate + Succinyl-CoA (R00432, EC 6.2.1.4). Catalysed by succinyl-CoA synthetase alpha subunit: 129292418, 129295698, 129301473, 129306127; succinyl-CoA synthetase beta subunit: 129306237.
* Succinate <=> Succinyl-CoA. ITP + Succinate + CoA <=> IDP + Orthophosphate + Succinyl-CoA (R00727, EC 6.2.1.4). Catalysed by succinyl-CoA synthetase alpha subunit: 129292418, 129295698, 129301473, 129306127; succinyl-CoA synthetase beta subunit: 129306237.
* Succinate <=> Fumarate. Quinone + Succinate <=> Hydroquinone + Fumarate (R02164, EC 1.3.5.1). Catalysed by succinate dehydrogenase (ubiquinone) flavoprotein subunit: 129322701; succinate dehydrogenase (ubiquinone) iron-sulfur subunit: 129305551.
* O-Phospho-L-homoserine <=> L-Cystathionine. O-Phospho-L-homoserine + L-Cysteine <=> L-Cystathionine + Orthophosphate (R13363, EC 2.5.1.160). Catalysed by plant cystathionine gamma-synthase: 129306558.
* L-Threonine <=> Glycine. L-Threonine <=> Glycine + Acetaldehyde (R00751, EC 4.1.2.48). Catalysed by threonine aldolase: 129312434.
* L-Threonine <=> 2-Oxobutanoate. L-Threonine <=> 2-Oxobutanoate + Ammonia (R00996, EC 4.3.1.19). Catalysed by threonine dehydratase: 129294627, 129307326.
* Daidzein <=> 2'-Hydroxydaidzein. Daidzein + [Reduced NADPH---hemoprotein reductase] + Oxygen <=> 2'-Hydroxydaidzein + [Oxidized NADPH---hemoprotein reductase] + H2O (R06606, EC 1.14.14.90). Catalysed by isoflavone/4'-methoxyisoflavone 2'-hydroxylase: 129284482, 129293195, 129293476, 129293644, 129293677, 129321954, 129321990, 129322031, 129323030.
* Daidzein <=> Isoformononetin. Daidzein + S-Adenosyl-L-methionine <=> Isoformononetin + S-Adenosyl-L-homocysteine (R07724, EC 2.1.1.150). Catalysed by isoflavone-7-O-methyltransferase: 129284810, 129284881, 129284916, 129286551, 129286552, 129286555, 129286556, 129286568, 129287311, 129298903, 129317389, 129318020, 129318021, 129318022, 129318025.
* Pseudobaptigenin <=> 2',7-Dihydroxy-4',5'-methylenedioxyisoflavone. Pseudobaptigenin + [Reduced NADPH---hemoprotein reductase] + Oxygen <=> 2',7-Dihydroxy-4',5'-methylenedioxyisoflavone + [Oxidized NADPH---hemoprotein reductase] + H2O (R07746, EC 1.14.14.90). Catalysed by isoflavone/4'-methoxyisoflavone 2'-hydroxylase: 129284482, 129293195, 129293476, 129293644, 129293677, 129321954, 129321990, 129322031, 129323030.
* Abscisate <=> 8'-Hydroxyabscisate. Abscisate + [Reduced NADPH---hemoprotein reductase] + Oxygen <=> 8'-Hydroxyabscisate + [Oxidized NADPH---hemoprotein reductase] + H2O (R07202, EC 1.14.14.137). Catalysed by (+)-abscisic acid 8'-hydroxylase: 129285125, 129293660, 129295510, 129303271, 129311945, 129312910, 129321470.
* Abscisate <=> Abscisic acid glucose ester. Abscisate + UDP-glucose <=> Abscisic acid glucose ester + UDP (R07575, EC 2.4.1.263). Catalysed by abscisate beta-glucosyltransferase: 129293518.
* dTDP-L-rhamnose <=> dTDP-4-oxo-6-deoxy-D-glucose. dTDP-L-rhamnose + NADP+ <=> dTDP-4-oxo-6-deoxy-D-glucose + NADPH + H+ (R08935, EC 1.1.1.-). Catalysed by 3,5-epimerase/4-reductase: 129321606.
* (6E)-8-Hydroxygeraniol <=> (6E)-8-Oxogeranial. (6E)-8-Hydroxygeraniol + 2 NADP+ <=> (6E)-8-Oxogeranial + 2 NADPH + 2 H+ (R08499, EC 1.1.1.324). Catalysed by 8-hydroxygeraniol dehydrogenase: 129300073, 129311339, 129311340, 129322367, 129322368.
* Geranyl diphosphate <=> all-trans-Nonaprenyl diphosphate. Geranyl diphosphate + 7 Isopentenyl diphosphate <=> all-trans-Nonaprenyl diphosphate + 7 Diphosphate (R09250, EC 2.5.1.84). Catalysed by all-trans-nonaprenyl-diphosphate synthase: 129314989.
* delta-Carotene <=> epsilon-Carotene (R07840, EC 5.5.1.18). Catalysed by lycopene epsilon-cyclase: 129309864.
* 9-cis-beta-Carotene <=> 9-cis-10'-Apo-beta-carotenal. 9-cis-beta-Carotene + Oxygen <=> 9-cis-10'-Apo-beta-carotenal + beta-Ionone (R10557, EC 1.13.11.68). Catalysed by 9-cis-beta-carotene 9',10'-cleaving dioxygenase: 129291779.
* 9-cis-10'-Apo-beta-carotenal <=> Carlactone. 9-cis-10'-Apo-beta-carotenal + 2 Oxygen <=> Carlactone + (2E,4E,6E)-7-Hydroxy-4-methylhepta-2,4,6-trienal (R10558, EC 1.13.11.69). Catalysed by carlactone synthase / all-trans-10'-apo-beta-carotenal 13,14-cleaving dioxygenase: 129294682.
* Links Echinenone and 3'-Hydroxyechinenone. Echinenone + 2 Reduced ferredoxin + H+ + Oxygen <=> 3'-Hydroxyechinenone + 2 Oxidized ferredoxin + H2O (R07561, EC 1.14.15.24). Catalysed by beta-carotene 3-hydroxylase: 129319019.
* Links 3'-Hydroxyechinenone and Adonixanthin. 3'-Hydroxyechinenone + 2 Reduced ferredoxin + H+ + Oxygen <=> Adonixanthin + 2 Oxidized ferredoxin + H2O (R07569, EC 1.14.15.24). Catalysed by beta-carotene 3-hydroxylase: 129319019.
* Echinenone <=> 3-Hydroxyechinenone. Echinenone + 2 Reduced ferredoxin + H+ + Oxygen <=> 3-Hydroxyechinenone + 2 Oxidized ferredoxin + H2O (R07562, EC 1.14.15.24). Catalysed by beta-carotene 3-hydroxylase: 129319019.
* 3-Hydroxyechinenone <=> Adonixanthin. 3-Hydroxyechinenone + 2 Reduced ferredoxin + H+ + Oxygen <=> Adonixanthin + 2 Oxidized ferredoxin + H2O (R07570, EC 1.14.15.24). Catalysed by beta-carotene 3-hydroxylase: 129319019.
* Violaxanthin <=> Capsorubin (R07320, EC 5.3.99.8). Catalysed by capsanthin/capsorubin synthase: 129314270.
* Antheraxanthin <=> Capsanthin (R07321, EC 5.3.99.8). Catalysed by capsanthin/capsorubin synthase: 129314270.
* Dihydrokaempferol <=> Taxifolin. Dihydrokaempferol + [Reduced NADPH---hemoprotein reductase] + Oxygen <=> Taxifolin + [Oxidized NADPH---hemoprotein reductase] + H2O (R03124, EC 1.14.14.81, 1.14.14.82). Catalysed by flavonoid 3'-monooxygenase: 129308142, 129308176, 129309718, 129309724, 129320287; flavonoid 3',5'-hydroxylase: 129288592, 129296073, 129297798, 129300366, 129318750.
* Dihydrokaempferol <=> Kaempferol. Dihydrokaempferol + 2-Oxoglutarate + Oxygen <=> Kaempferol + Succinate + CO2 + H2O (R03126, EC 1.14.20.6). Catalysed by flavonol synthase: 129294605, 129296392, 129298443, 129298446, 129299102, 129319819.
* Kaempferol <=> Quercetin. Kaempferol + [Reduced NADPH---hemoprotein reductase] + Oxygen <=> Quercetin + [Oxidized NADPH---hemoprotein reductase] + H2O (R06538, EC 1.14.14.81, 1.14.14.82). Catalysed by flavonoid 3'-monooxygenase: 129308142, 129308176, 129309718, 129309724, 129320287; flavonoid 3',5'-hydroxylase: 129288592, 129296073, 129297798, 129300366, 129318750.
* Kaempferol 3-O-glucoside <=> Kaempferol 3-O-beta-D-glucosyl-(1->2)-beta-D-glucoside. Kaempferol 3-O-glucoside + UDP-glucose <=> Kaempferol 3-O-beta-D-glucosyl-(1->2)-beta-D-glucoside + UDP (R06804, EC 2.4.1.239). Catalysed by flavonol-3-O-glucoside/galactoside glucosyltransferase: 129285265.
* Kaempferol-3-O-galactoside <=> Kaempferol 3-O-beta-D-glucosylgalactoside. Kaempferol-3-O-galactoside + UDP-glucose <=> Kaempferol 3-O-beta-D-glucosylgalactoside + UDP (R08128, EC 2.4.1.-). Catalysed by flavonol-3-O-glucoside/galactoside glucosyltransferase: 129285265.
* cis-3,4-Leucopelargonidin <=> Dihydrokaempferol. cis-3,4-Leucopelargonidin + 2-Oxoglutarate + Oxygen <=> Dihydrokaempferol + Succinate + CO2 + H2O (R06540, EC 1.14.20.4). Catalysed by anthocyanidin synthase: 129310951, 129321358.
